One subsystem of filtered-Reactions.tbl (DriesClose/Validation-PaRMMoSaHN), a genome-scale metabolic model of an organism or community that the file does not name: 4 reactions and 4 genes.

1. L-Glutamate:ammonia ligase (ADP-forming), EC 6.3.1.2
   NH3 + ATP + L-Glutamate => Phosphate + H+ + ADP + L-Glutamine  (cytosol)
   Genes: HFBJIN_21395

2. L-Aspartate ammonia-lyase, EC 4.3.1.1
   L-Aspartate => NH3 + Fumarate  (cytosol)
   Genes: HFBJIN_12180 or HFBJIN_16740 or HFBJIN_16900

3. glutamine synthetase, putative, EC 6.3.1.2
   NH3 + ATP + Undecaprenyl-diphospho-N-acetylmuramoyl-(N-acetylglucosamine)-L-alanyl-D-glutamyl-L-lysyl-D-alanyl-D-alanine => Phosphate + H+ + ADP + Undecaprenyl-diphospho-N-acetylmuramoyl-(N-acetylglucosamine)-L-alanyl-D-glutaminyl-L-lysyl-D-alanyl-D-alanine  (cytosol)
   Genes: HFBJIN_21395

4. glutamine synthetase, putative, EC 6.3.1.2
   NH3 + ATP + Undecaprenyl-diphospho-N-acetylmuramoyl--N-acetylglucosamine-L-ala-D-glu-meso-2-6-diaminopimeloyl-D-ala-D-ala => Phosphate + H+ + ADP + Undecaprenyl-diphospho-N-acetylmuramoyl-(N-acetylglucosamine)-L-alanyl-D-glutaminyl-meso-2,6-diaminopimeloyl-D-alanyl-D-alanine  (cytosol)
   Genes: HFBJIN_21395

Subsystem: L-aspartate degradation II (aerobic)